# Cardiolipin Biosynthesis CL(14:0/18:2(9Z,12Z)/18:2(9Z,12Z)/20:5(5Z,8Z,11Z,14Z,17Z)) (PW202862)

Organism: Homo sapiens
Category: Metabolic

## Summary
Cardiolipin (CL) is an important component of the inner mitochondrial membrane where it constitutes about 20% of the total lipid composition. It is essential for the optimal function of numerous enzymes that are involved in mitochondrial energy metabolism (Wikipedia). Cardiolipin biosynthesis occurs mainly in the mitochondria, but there also exists an alternative synthesis route for CDP-diacylglycerol that takes place in the endoplasmic reticulum. This second route may supplement this pathway. All membrane-localized enzymes are coloured dark green in the image. First, dihydroxyacetone phosphate (or glycerone phosphate) from glycolysis is used by the cytosolic enzyme glycerol-3-phosphate dehydrogenase [NAD(+)] to synthesize sn-glycerol 3-phosphate. Second, the mitochondrial outer membrane enzyme glycerol-3-phosphate acyltransferase esterifies an acyl-group to the sn-1 position of sn-glycerol 3-phosphate to form 1-acyl-sn-glycerol 3-phosphate (lysophosphatidic acid or LPA). Third, the enzyme 1-acyl-sn-glycerol-3-phosphate acyltransferase converts LPA into phosphatidic acid (PA or 1,2-diacyl-sn-glycerol 3-phosphate) by esterifying an acyl-group to the sn-2 position of the glycerol backbone. PA is then transferred to the inner mitochondrial membrane to continue cardiolipin synthesis. Fourth, magnesium-dependent phosphatidate cytidylyltransferase catalyzes the conversion of PA into CDP-diacylglycerol. Fifth, CDP-diacylglycerol--glycerol-3-phosphate 3-phosphatidyltransferase synthesizes phosphatidylglycerophosphate (PGP). Sixth, phosphatidylglycerophosphatase and protein-tyrosine phosphatase dephosphorylates PGP to form phosphatidylglycerol (PG). Last, cardiolipin synthase catalyzes the synthesis of cardiolipin by transferring a phosphatidyl group from a second CDP-diacylglycerol to PG. It requires a divalent metal cation cofactor.

## Proteins
Glycerol-3-phosphate dehydrogenase [NAD(+)], cytoplasmic (GPD1, P21695); 1-Acyl-sn-glycerol-3-phosphate acyltransferase epsilon (AGPAT5, Q9NUQ2); Phosphatidate cytidylyltransferase 2 (CDS2, O95674); CDP-diacylglycerol--glycerol-3-phosphate 3-phosphatidyltransferase, mitochondrial (PGS1, Q32NB8); Phosphatidylglycerophosphatase and protein-tyrosine phosphatase 1 (PTPMT1, Q8WUK0); Cardiolipin synthase (CRLS1, Q9UJA2); Glycerol-3-phosphate acyltransferase

## Genes in the diagram
GPAM

## Metabolites
CDP-DG(14:0/18:2(9Z,12Z)); CDP-DG(18:2(9Z,12Z)/20:5(5Z,8Z,11Z,14Z,17Z)); CL(14:0/18:2(9Z,12Z)/18:2(9Z,12Z)/20:5(5Z,8Z,11Z,14Z,17Z)); Coenzyme A; Cytidine monophosphate; Cytidine triphosphate; Dihydroxyacetone phosphate; Glycerol 3-phosphate; Hydrogen Ion; Linoleoyl-CoA; LysoPA(14:0/0:0); NAD; NADH; PA(14:0/18:2(9Z,12Z)); PG(16:0/16:0); PGP(14:0/18:2(9Z,12Z)); Phosphate; Pyrophosphate; Tetradecanoyl-CoA ; Water

## Reactions among these elements
1. Dihydroxyacetone phosphate + NADH => Glycerol 3-phosphate + NAD; catalysed by Glycerol-3-phosphate dehydrogenase [NAD(+)], cytoplasmic (GPD1)
2. CDP-DG(14:0/18:2(9Z,12Z)) + Glycerol 3-phosphate => PGP(14:0/18:2(9Z,12Z)) + Cytidine monophosphate; catalysed by CDP-diacylglycerol--glycerol-3-phosphate 3-phosphatidyltransferase, mitochondrial
3. Tetradecanoyl-CoA  + Glycerol 3-phosphate => Coenzyme A + LysoPA(14:0/0:0); catalysed by Glycerol-3-phosphate acyltransferase (GPAM), glycerol-3-phosphate acyltransferase
4. LysoPA(14:0/0:0) + Linoleoyl-CoA => Coenzyme A + PA(14:0/18:2(9Z,12Z)); catalysed by 1-Acyl-sn-glycerol-3-phosphate acyltransferase epsilon

## References
PMID 16678169, PMID 21173190, PMID 22409430, PMID 18238778, PMID 16460752